Microbial metabolism in diverse environments - Sulfitobacter sp. JL08 (part 2 of 2)
KEGG pathway suli01120
Organism: Sulfitobacter sp. JL08 (Prokaryotes > Bacteria > Alphaproteobacteria > Sulfitobacter)
Projected from a reference pathway through KEGG orthologs, so not all of it need apply to this organism.

Further reactions:
2-Oxo-2,3-dihydrofuran-5-acetate <=> 3-Oxoadipate. 2-Oxo-2,3-dihydrofuran-5-acetate + H2O <=> 3-Oxoadipate (R02991, EC 3.1.1.24). Catalysed by 3-oxoadipate enol-lactonase: pcaD (C1J05_03750).
Ectoine <=> N(alpha)-Acetyl-L-2,4-diaminobutyrate. Ectoine + H2O <=> N(alpha)-Acetyl-L-2,4-diaminobutyrate (R09800, EC 3.5.4.44). Catalysed by ectoine hydrolase: doeA (C1J05_07235).
Thiosulfate <=> Sulfate. Thiosulfate + 5 H2O + 8 Ferricytochrome c <=> 2 Sulfate + 8 Ferrocytochrome c + 10 H+ (R10151). Catalysed by L-cysteine S-thiosulfotransferase: soxA (C1J05_07885); L-cysteine S-thiosulfotransferase: soxX (C1J05_07870); S-sulfosulfanyl-L-cysteine sulfohydrolase: soxB (C1J05_07890); sulfane dehydrogenase subunit SoxC: soxC (C1J05_07895); sulfur-oxidizing protein SoxY: soxY (C1J05_07875); sulfur-oxidizing protein SoxZ: soxZ (C1J05_07880); S-disulfanyl-L-cysteine oxidoreductase SoxD: C1J05_07900.
Hydrogen sulfide <=> Sulfur. Hydrogen sulfide + 2 Ferricytochrome c <=> Sulfur + 2 Ferrocytochrome c + 2 H+ (R09499, EC 1.8.2.3). Catalysed by sulfide dehydrogenase [flavocytochrome c] flavoprotein chain: C1J05_07910.
(Z)-But-2-ene-1,2,3-tricarboxylate <=> (2S,3R)-3-Hydroxybutane-1,2,3-tricarboxylate. (2S,3R)-3-Hydroxybutane-1,2,3-tricarboxylate <=> (Z)-But-2-ene-1,2,3-tricarboxylate + H2O (R04425, EC 4.2.1.99). Catalysed by aconitate hydratase A / 2-methylisocitrate dehydratase: acnA.
Acetaldehyde <=> Acetate. Acetaldehyde + NAD+ + H2O <=> Acetate + NADH + H+ (R00710, EC 1.2.1.3). Catalysed by aldehyde dehydrogenase (NAD+): C1J05_00245, C1J05_00655, C1J05_00785.
Glycolate <=> Glyoxylate. Glycolate + NADP+ <=> Glyoxylate + NADPH + H+ (R00465, EC 1.1.1.79). Catalysed by glyoxylate/hydroxypyruvate reductase: C1J05_17690.
Glycolate <=> Glyoxylate. Glycolate + Oxygen <=> Glyoxylate + Hydrogen peroxide (R00475, EC 1.1.3.15). Catalysed by glycolate dehydrogenase FAD-linked subunit: C1J05_00355; glycolate dehydrogenase FAD-binding subunit: C1J05_00360; glycolate dehydrogenase iron-sulfur subunit: C1J05_00365.
Glycolate <=> Glyoxylate. Glycolate + Acceptor <=> Glyoxylate + Reduced acceptor (R00476, EC 1.1.99.14). Catalysed by glycolate dehydrogenase FAD-linked subunit: C1J05_00355; glycolate dehydrogenase FAD-binding subunit: C1J05_00360; glycolate dehydrogenase iron-sulfur subunit: C1J05_00365.
Glycolate <=> Glyoxylate. Glycolate + NAD+ <=> Glyoxylate + NADH + H+ (R00717, EC 1.1.1.26). Catalysed by glyoxylate reductase: C1J05_17080.
Succinate + 2-Hydroxy-2,4-pentadienoate <=> 2-Hydroxy-6-oxonona-2,4-diene-1,9-dioate. 2-Hydroxy-2,4-pentadienoate + Succinate <=> 2-Hydroxy-6-oxonona-2,4-diene-1,9-dioate + H2O (R02603, EC 3.7.1.14). Catalysed by 2-hydroxy-6-oxonona-2,4-dienedioate hydrolase: C1J05_06360.
Fumarate + Acetoacetate <=> 4-Fumarylacetoacetate. Acetoacetate + Fumarate <=> 4-Fumarylacetoacetate + H2O (R01364, EC 3.7.1.2). Catalysed by fumarylacetoacetase: fahA (C1J05_01790).
(S)-Malate <=> Glyoxylate. (S)-Malate + CoA <=> Acetyl-CoA + H2O + Glyoxylate (R00472, EC 2.3.3.9). Catalysed by malate synthase: C1J05_10335.
Pyruvate <=> Phosphoenolpyruvate. ATP + Pyruvate <=> ADP + Phosphoenolpyruvate (R00200, EC 2.7.1.40). Catalysed by pyruvate kinase: pyk (C1J05_01020).
Phosphonoacetaldehyde <=> Phosphonoacetate. Phosphonoacetaldehyde + NAD+ + H2O <=> Phosphonoacetate + NADH + H+ (R04251, EC 1.2.1.-). Catalysed by phosphonoacetaldehyde dehydrogenase: phnY (C1J05_07710).
Phosphonoacetate <=> Acetate. Phosphonoacetate + H2O <=> Acetate + Orthophosphate (R00318, EC 3.11.1.2). Catalysed by phosphonoacetate hydrolase: phnA (C1J05_07705).
Pyruvate <=> Acetyl-CoA. Pyruvate + CoA + NAD+ <=> Acetyl-CoA + CO2 + NADH + H+ (R00209, EC 1.2.1.104). Catalysed by pyruvate dehydrogenase E1 component subunit alpha: pdhA (C1J05_08795); pyruvate dehydrogenase E1 component subunit beta: C1J05_08790; dihydrolipoyl dehydrogenase: C1J05_02835, lpdA (C1J05_08865), lpdA (C1J05_18155); pyruvate dehydrogenase E2 component (dihydrolipoyllysine-residue acetyltransferase): C1J05_05885, C1J05_08785.
Pyruvate + Succinate semialdehyde <=> 2,4-Dihydroxyhept-2-enedioate. Succinate semialdehyde + Pyruvate <=> 2,4-Dihydroxyhept-2-enedioate (R01647, EC 4.1.2.52). Catalysed by 4-hydroxy-2-oxoheptanedioate aldolase: C1J05_00200, C1J05_08130.
Succinate semialdehyde <=> Succinate. Succinate semialdehyde + NAD+ + H2O <=> Succinate + NADH + H+ (R00713, EC 1.2.1.16). Catalysed by succinate-semialdehyde dehydrogenase / glutarate-semialdehyde dehydrogenase: C1J05_13815, gabD.
Succinate semialdehyde <=> Succinate. Succinate semialdehyde + NADP+ + H2O <=> Succinate + NADPH + H+ (R00714, EC 1.2.1.16, 1.2.1.79). Catalysed by succinate-semialdehyde dehydrogenase / glutarate-semialdehyde dehydrogenase: C1J05_13815, gabD.
(S)-3-Hydroxybutanoyl-CoA <=> Acetoacetyl-CoA. (S)-3-Hydroxybutanoyl-CoA + NADP+ <=> Acetoacetyl-CoA + NADPH + H+ (R01976, EC 1.1.1.157). Catalysed by 3-hydroxybutyryl-CoA dehydrogenase: C1J05_02150.
L-Glutamate <=> L-Glutamine. 2 L-Glutamate + NADP+ <=> L-Glutamine + 2-Oxoglutarate + NADPH + H+ (R00114, EC 1.4.1.13). Catalysed by glutamate synthase (NADPH) large chain: C1J05_19790; glutamate synthase (NADPH) small chain: C1J05_19775.
L-Glutamate <=> 2-Oxoglutarate. L-Glutamate + NAD+ + H2O <=> 2-Oxoglutarate + Ammonia + NADH + H+ (R00243, EC 1.4.1.3). Catalysed by glutamate dehydrogenase (NAD(P)+): C1J05_14580.
2-Oxoglutarate <=> Succinyl-CoA. 2-Oxoglutarate + CoA + NAD+ <=> Succinyl-CoA + CO2 + NADH + H+ (R08549, EC 1.2.1.105). Catalysed by 2-oxoglutarate dehydrogenase E1 component: sucA (C1J05_18140); dihydrolipoyl dehydrogenase: C1J05_02835, lpdA; 2-oxoglutarate dehydrogenase E2 component (dihydrolipoamide succinyltransferase): C1J05_18145.
4-Aminobutanoate <=> Succinate semialdehyde. 4-Aminobutanoate + 2-Oxoglutarate <=> Succinate semialdehyde + L-Glutamate (R01648, EC 2.6.1.19). Catalysed by 4-aminobutyrate aminotransferase / (S)-3-amino-2-methylpropionate transaminase / 5-aminovalerate transaminase: gabT.
L-Glutamate <=> L-Glutamyl-tRNA(Glu). tRNA(Glu) + L-Glutamate + ATP <=> L-Glutamyl-tRNA(Glu) + Diphosphate + AMP (R05578, EC 6.1.1.17). Catalysed by glutamyl-tRNA synthetase: C1J05_09090, C1J05_17620.
(S)-4-Amino-5-oxopentanoate <=> 5-Aminolevulinate. 5-Aminolevulinate <=> (S)-4-Amino-5-oxopentanoate (R02272, EC 5.4.3.8). Catalysed by glutamate-1-semialdehyde 2,1-aminomutase: C1J05_17355.
5-Aminolevulinate <=> Porphobilinogen. 2 5-Aminolevulinate <=> Porphobilinogen + 2 H2O (R00036, EC 4.2.1.24). Catalysed by porphobilinogen synthase: C1J05_09765.
Porphobilinogen <=> Hydroxymethylbilane. 4 Porphobilinogen + H2O <=> Hydroxymethylbilane + 4 Ammonia (R00084, EC 2.5.1.61). Catalysed by hydroxymethylbilane synthase: C1J05_01340.
Hydroxymethylbilane <=> Uroporphyrinogen III. Hydroxymethylbilane <=> Uroporphyrinogen III + H2O (R03165, EC 4.2.1.75). Catalysed by uroporphyrinogen-III synthase: C1J05_20830.
Uroporphyrinogen III <=> Precorrin 2. 2 S-Adenosyl-L-methionine + Uroporphyrinogen III <=> 2 S-Adenosyl-L-homocysteine + Precorrin 2 (R03194, EC 2.1.1.107). Catalysed by uroporphyrin-III C-methyltransferase: cobA (C1J05_12950), cobA (C1J05_18610).
3-Phospho-D-glycerate <=> 3-Phosphonooxypyruvate. 3-Phospho-D-glycerate + NAD+ <=> 3-Phosphonooxypyruvate + NADH + H+ (R01513, EC 1.1.1.95). Catalysed by D-3-phosphoglycerate dehydrogenase / 2-oxoglutarate reductase: C1J05_21025.
D-Ribose 5-phosphate <=> 5-Phospho-alpha-D-ribose 1-diphosphate. ATP + D-Ribose 5-phosphate <=> AMP + 5-Phospho-alpha-D-ribose 1-diphosphate (R01049, EC 2.7.6.1). Catalysed by ribose-phosphate pyrophosphokinase: C1J05_16835.
D-Lysine <=> 6-Amino-2-oxohexanoate. D-Lysine + 2-Oxo acid <=> 6-Amino-2-oxohexanoate + D-Amino acid (R02851, EC 2.6.1.21). Catalysed by D-alanine transaminase: C1J05_00995.
L-Serine <=> O-Acetyl-L-serine. L-Serine + Acetyl-CoA <=> O-Acetyl-L-serine + CoA (R00586, EC 2.3.1.30). Catalysed by serine O-acetyltransferase: cysE (C1J05_08780).
Hydrogen sulfide + O-Acetyl-L-serine <=> Acetate + L-Cysteine. O-Acetyl-L-serine + Hydrogen sulfide <=> L-Cysteine + Acetate (R00897, EC 2.5.1.47). Catalysed by cysteine synthase: C1J05_06175, C1J05_10290, C1J05_10840, C1J05_11120, C1J05_12170.
L-Serine <=> 5,10-Methylenetetrahydromethanopterin. L-Serine + 5,6,7,8-Tetrahydromethanopterin <=> 5,10-Methylenetetrahydromethanopterin + Glycine + H2O (R09099, EC 2.1.2.1). Catalysed by glycine hydroxymethyltransferase: glyA, C1J05_16905.
2-Phospho-D-glycerate <=> 3-Phospho-D-glycerate (R01518, EC 5.4.2.12). Catalysed by 2,3-bisphosphoglycerate-independent phosphoglycerate mutase: C1J05_16560.
alpha-D-Glucose 6-phosphate <=> beta-D-Fructose 6-phosphate (R02740, EC 5.3.1.9). Catalysed by glucose-6-phosphate isomerase: C1J05_09900.
Homogentisate <=> 4-Maleylacetoacetate. Homogentisate + Oxygen <=> 4-Maleylacetoacetate (R02519, EC 1.13.11.5). Catalysed by homogentisate 1,2-dioxygenase: C1J05_01795.
3-Fumarylpyruvate <=> Fumarate + Pyruvate. 3-Fumarylpyruvate + H2O <=> Fumarate + Pyruvate (R01085, EC 3.7.1.20). Catalysed by fumarylpyruvate hydrolase: C1J05_01300.
Phenol <=> Catechol. Phenol + Oxygen + NADPH + H+ <=> Catechol + NADP+ + H2O (R00815, EC 1.14.13.7). Catalysed by phenol 2-monooxygenase (NADPH): C1J05_11125.
3,4-Dihydroxybenzoate <=> 3-Carboxy-cis,cis-muconate. 3,4-Dihydroxybenzoate + Oxygen <=> 3-Carboxy-cis,cis-muconate (R01631, EC 1.13.11.3). Catalysed by protocatechuate 3,4-dioxygenase, alpha subunit: pcaG (C1J05_10165); protocatechuate 3,4-dioxygenase, beta subunit: pcaH (C1J05_10160).
Formate <=> CO2. Formate + NAD+ <=> H+ + CO2 + NADH (R00519, EC 1.17.1.9). Catalysed by formate dehydrogenase major subunit: C1J05_03350, C1J05_18705; formate dehydrogenase iron-sulfur subunit: C1J05_18700; formate dehydrogenase subunit gamma: C1J05_18695; formate dehydrogenase beta subunit: C1J05_03345.
4-Hydroxybenzoate <=> 3,4-Dihydroxybenzoate. 4-Hydroxybenzoate + Oxygen + NADPH + H+ <=> 3,4-Dihydroxybenzoate + NADP+ + H2O (R01298, EC 1.14.13.2). Catalysed by p-hydroxybenzoate 3-monooxygenase: pobA (C1J05_10155).
4-Hydroxybenzoate <=> 4-Hydroxybenzoyl-CoA. 4-Hydroxybenzoyl-CoA + H2O <=> 4-Hydroxybenzoate + CoA (R01301, EC 3.1.2.23). Catalysed by 4-hydroxybenzoyl-CoA thioesterase: C1J05_03635.
2,3-Dihydroxytoluene <=> 2-Hydroxy-6-keto-2,4-heptadienoate. 2,3-Dihydroxytoluene + Oxygen <=> 2-Hydroxy-6-keto-2,4-heptadienoate (R04089, EC 1.13.11.2). Catalysed by catechol 2,3-dioxygenase: C1J05_17935.
S-(Hydroxymethyl)glutathione <=> S-Formylglutathione. S-(Hydroxymethyl)glutathione + NAD+ <=> S-Formylglutathione + NADH + H+ (R06983, EC 1.1.1.284). Catalysed by S-(hydroxymethyl)glutathione dehydrogenase / alcohol dehydrogenase: C1J05_03725, C1J05_16450.
S-Formylglutathione <=> Formate. S-Formylglutathione + H2O <=> Formate + Glutathione (R00527, EC 3.1.2.12). Catalysed by S-formylglutathione hydrolase: fghA (C1J05_16475).
Methylamine <=> N-Methyl-L-glutamate. Methylamine + L-Glutamate <=> Ammonia + N-Methyl-L-glutamate (R01586, EC 2.1.1.21). Catalysed by methylamine---glutamate N-methyltransferase subunit A: C1J05_06645; methylamine---glutamate N-methyltransferase subunit B: C1J05_06640; methylamine---glutamate N-methyltransferase subunit C: C1J05_06635.
N-Methyl-L-glutamate <=> Formaldehyde. N-Methyl-L-glutamate + Acceptor + H2O <=> L-Glutamate + Formaldehyde + Reduced acceptor (R00609, EC 1.5.99.5). Catalysed by methylglutamate dehydrogenase subunit A: C1J05_03450, C1J05_14570; methylglutamate dehydrogenase subunit B: C1J05_03445, C1J05_14565; methylglutamate dehydrogenase subunit C: C1J05_03440, C1J05_14560; methylglutamate dehydrogenase subunit D: C1J05_03435, C1J05_14555.
3-Cresol <=> 2,3-Dihydroxytoluene. 3-Cresol + Oxygen + NADPH + H+ <=> 2,3-Dihydroxytoluene + NADP+ + H2O (R03566, EC 1.14.13.7). Catalysed by phenol 2-monooxygenase (NADPH): C1J05_11125.
L-Aspartate 4-semialdehyde <=> (2S,4S)-4-Hydroxy-2,3,4,5-tetrahydrodipicolinate. L-Aspartate 4-semialdehyde + Pyruvate <=> (2S,4S)-4-Hydroxy-2,3,4,5-tetrahydrodipicolinate + H2O (R10147, EC 4.3.3.7). Catalysed by 4-hydroxy-tetrahydrodipicolinate synthase: C1J05_18770, C1J05_19115, C1J05_19660.
5-Hydroxyectoine <=> (2S,3S)-2-Acetamido-3-hydroxy-4-aminobutyrate. 5-Hydroxyectoine + H2O <=> (2S,3S)-2-Acetamido-3-hydroxy-4-aminobutyrate (R13638, EC 3.5.4.44). Catalysed by ectoine hydrolase: doeA.
3-Hydroxypimeloyl-CoA <=> 3-Oxopimeloyl-CoA. 3-Hydroxypimeloyl-CoA + NAD+ <=> 3-Oxopimeloyl-CoA + NADH + H+ (R05305, EC 1.1.1.35). Catalysed by 3-hydroxyacyl-CoA dehydrogenase / enoyl-CoA hydratase / 3-hydroxybutyryl-CoA epimerase: C1J05_15965; 3-hydroxyacyl-CoA dehydrogenase: C1J05_18940.
Dimethylamine <=> Methylamine. Dimethylamine + H2O + Electron-transferring flavoprotein <=> Methylamine + Formaldehyde + Reduced electron-transferring flavoprotein (R01588, EC 1.5.8.1). Catalysed by dimethylamine/trimethylamine dehydrogenase: C1J05_06740, C1J05_19580.
Trimethylamine <=> Dimethylamine. Trimethylamine + H2O + Electron-transferring flavoprotein <=> Dimethylamine + Formaldehyde + Reduced electron-transferring flavoprotein (R02511, EC 1.5.8.2). Catalysed by dimethylamine/trimethylamine dehydrogenase: C1J05_06740, C1J05_19580.
Xanthine <=> Urate. Xanthine + NAD+ + H2O <=> Urate + NADH + H+ (R02103, EC 1.17.1.4). Catalysed by xanthine dehydrogenase small subunit: xdhA (C1J05_17000); xanthine dehydrogenase large subunit: xdhB (C1J05_17005).
5-Hydroxyisourate <=> 5-Hydroxy-2-oxo-4-ureido-2,5-dihydro-1H-imidazole-5-carboxylate. 5-Hydroxyisourate + H2O <=> 5-Hydroxy-2-oxo-4-ureido-2,5-dihydro-1H-imidazole-5-carboxylate (R06601, EC 3.5.2.17). Catalysed by 5-hydroxyisourate hydrolase: uraH (C1J05_07615).
(S)-Allantoin <=> Allantoate. (S)-Allantoin + H2O <=> Allantoate (R02425, EC 3.5.2.5). Catalysed by allantoinase: C1J05_00815.
Ammonia <=> L-Glutamine. ATP + L-Glutamate + Ammonia <=> ADP + Orthophosphate + L-Glutamine (R00253, EC 6.3.1.2). Catalysed by glutamine synthetase: C1J05_05390, C1J05_05400, glnT (C1J05_06630), C1J05_06825, C1J05_07665, glnA (C1J05_08590).
(S)-Ureidoglycine <=> (S)-Ureidoglycolate. (S)-Ureidoglycine + H2O <=> (S)-Ureidoglycolate + Ammonia (R05554, EC 3.5.3.26). Catalysed by (S)-ureidoglycine aminohydrolase: C1J05_00820.
(S)-Allantoin <=> (R)(-)-Allantoin (R03925, EC 5.1.99.3). Catalysed by allantoin racemase: C1J05_15030.
Acrylic acid <=> Acrylamide. Acrylic acid + Ammonia <=> Acrylamide + H2O (R05551, EC 3.5.1.4). Catalysed by amidase: C1J05_00145, C1J05_12745.
Acrylamide <=> Acrylonitrile. Acrylamide <=> Acrylonitrile + H2O (R05379, EC 4.2.1.84). Catalysed by nitrile hydratase subunit alpha: nthA (C1J05_05460); nitrile hydratase subunit beta: nthB (C1J05_05465).
3'-Phosphoadenylyl sulfate <=> Adenylyl sulfate. 3'-Phosphoadenylyl sulfate + H2O <=> Adenylyl sulfate + Orthophosphate (R00508, EC 3.1.3.7). Catalysed by 3'(2'), 5'-bisphosphate nucleotidase: cysQ (C1J05_20355).
Sulfite <=> Sulfate. Sulfite + Quinone + H2O <=> Sulfate + Hydroquinone (R11487, EC 1.8.5.6). Catalysed by sulfite dehydrogenase (quinone) subunit SoeA: C1J05_19100; sulfite dehydrogenase (quinone) subunit SoeB: C1J05_19105; sulfite dehydrogenase (quinone) subunit SoeC: C1J05_19110.
O-Succinyl-L-homoserine + Hydrogen sulfide <=> L-Homocysteine + Succinate (R01288, EC 2.5.1.-). Catalysed by O-succinylhomoserine sulfhydrylase: metZ (C1J05_05610).
Methanethiol <=> Hydrogen sulfide. Methanethiol + Oxygen + H2O <=> Hydrogen sulfide + Formaldehyde + Hydrogen peroxide (R01851, EC 1.8.3.4). Catalysed by methanethiol oxidase: C1J05_17170, C1J05_18995.
Anthranilate <=> Anthraniloyl-CoA. ATP + Anthranilate + CoA <=> AMP + Diphosphate + Anthraniloyl-CoA (R00982, EC 6.2.1.32). Catalysed by 2-aminobenzoate-CoA ligase: C1J05_03640.
Anthraniloyl-CoA <=> 2-Amino-5-oxocyclohex-1-enecarbonyl-CoA. Anthraniloyl-CoA + Oxygen + 2 NADH + 2 H+ <=> 2-Amino-5-oxocyclohex-1-enecarbonyl-CoA + H2O + 2 NAD+ (R03998, EC 1.14.13.40). Catalysed by anthraniloyl-CoA monooxygenase: C1J05_03665.
Anthraniloyl-CoA <=> 2-Amino-5-oxocyclohex-1-enecarbonyl-CoA. Anthraniloyl-CoA + Oxygen + 2 NADPH + 2 H+ <=> 2-Amino-5-oxocyclohex-1-enecarbonyl-CoA + H2O + 2 NADP+ (R03999, EC 1.14.13.40). Catalysed by anthraniloyl-CoA monooxygenase: C1J05_03665.
Thiosulfate <=> Sulfite. Thiosulfate + Cyanide ion <=> Sulfite + Thiocyanate (R01931, EC 2.8.1.1). Catalysed by thiosulfate/3-mercaptopyruvate sulfurtransferase: C1J05_19385.
D-Glucose 1-phosphate <=> UDP-glucose. UTP + D-Glucose 1-phosphate <=> Diphosphate + UDP-glucose (R00289, EC 2.7.7.9). Catalysed by UTP--glucose-1-phosphate uridylyltransferase: galU (C1J05_20340).
UDP-glucose <=> UDP-glucuronate. UDP-glucose + H2O + 2 NAD+ <=> UDP-glucuronate + 2 NADH + 2 H+ (R00286, EC 1.1.1.22). Catalysed by UDPglucose 6-dehydrogenase: C1J05_20880.
O-Phospho-L-serine <=> L-Serine. O-Phospho-L-serine + H2O <=> L-Serine + Orthophosphate (R00582, EC 3.1.3.3). Catalysed by phosphoserine phosphatase: serB (C1J05_21015).
Ethanol <=> Acetaldehyde. Ethanol + NAD+ <=> Acetaldehyde + NADH + H+ (R00754, EC 1.1.1.1). Catalysed by S-(hydroxymethyl)glutathione dehydrogenase / alcohol dehydrogenase: C1J05_03725, C1J05_16450.
D-Fructose 1-phosphate <=> Glycerone phosphate. D-Fructose 1-phosphate <=> Glycerone phosphate + D-Glyceraldehyde (R02568, EC 4.1.2.13). Catalysed by fructose-bisphosphate aldolase, class I: C1J05_08805.
beta-D-Glucose <=> beta-D-Glucose 6-phosphate. ATP + beta-D-Glucose <=> ADP + beta-D-Glucose 6-phosphate (R01600, EC 2.7.1.2). Catalysed by glucokinase: C1J05_03135.
alpha-D-Glucose <=> alpha-D-Glucose 6-phosphate. ATP + alpha-D-Glucose <=> ADP + alpha-D-Glucose 6-phosphate (R01786, EC 2.7.1.2). Catalysed by glucokinase: C1J05_03135.
D-Glucose 1-phosphate <=> alpha-D-Glucose 6-phosphate (R00959, EC 5.4.2.2). Catalysed by phosphomannomutase / phosphoglucomutase: C1J05_16395.
Pyridoxamine <=> Pyridoxal. Pyridoxamine + H2O + Oxygen <=> Pyridoxal + Ammonia + Hydrogen peroxide (R01710, EC 1.4.3.5). Catalysed by pyridoxamine 5'-phosphate oxidase: pdxH (C1J05_15830).
Pyridoxine <=> Pyridoxal. Pyridoxine + Oxygen <=> Pyridoxal + Hydrogen peroxide (R01711, EC 1.4.3.5). Catalysed by pyridoxamine 5'-phosphate oxidase: pdxH.
O-Phospho-L-homoserine <=> L-Threonine. O-Phospho-L-homoserine + H2O <=> L-Threonine + Orthophosphate (R01466, EC 4.2.3.1). Catalysed by threonine synthase: C1J05_15215.
L-Threonine <=> Glycine. L-Threonine <=> Glycine + Acetaldehyde (R00751, EC 4.1.2.48). Catalysed by threonine aldolase: C1J05_16820.
L-Homoserine <=> L-Aspartate 4-semialdehyde. L-Homoserine + NAD+ <=> L-Aspartate 4-semialdehyde + NADH + H+ (R01773, EC 1.1.1.3). Catalysed by homoserine dehydrogenase: C1J05_14635.
L-Homoserine <=> L-Aspartate 4-semialdehyde. L-Homoserine + NADP+ <=> L-Aspartate 4-semialdehyde + NADPH + H+ (R01775, EC 1.1.1.3). Catalysed by homoserine dehydrogenase: C1J05_14635.
L-Homoserine <=> O-Succinyl-L-homoserine. Succinyl-CoA + L-Homoserine <=> CoA + O-Succinyl-L-homoserine (R01777, EC 2.3.1.46). Catalysed by homoserine O-succinyltransferase/O-acetyltransferase: C1J05_09585.
2-Dehydro-3-deoxy-L-rhamnonate <=> 2,4-Diketo-3-deoxy-L-fuconate. 2-Dehydro-3-deoxy-L-rhamnonate + NAD+ <=> 2,4-Diketo-3-deoxy-L-fuconate + NADH + H+ (R11339, EC 1.1.1.401). Catalysed by 2-dehydro-3-deoxy-L-rhamnonate dehydrogenase (NAD+): C1J05_04655.
(4R,7R)-4-Isopropenyl-7-methyl-2-oxo-oxepanone <=> (3R)-6-Hydroxy-3-isopropenyl-heptanoate. (4R,7R)-4-Isopropenyl-7-methyl-2-oxo-oxepanone + H2O <=> (3R)-6-Hydroxy-3-isopropenyl-heptanoate (R06390, EC 3.1.1.83). Catalysed by epsilon-lactone hydrolase: C1J05_10740, C1J05_13850.
epsilon-Caprolactone <=> 6-Hydroxyhexanoic acid. epsilon-Caprolactone + H2O <=> 6-Hydroxyhexanoic acid (R03751, EC 3.1.1.83). Catalysed by epsilon-lactone hydrolase: C1J05_10740, C1J05_13850.
N-Succinyl-LL-2,6-diaminoheptanedioate <=> LL-2,6-Diaminoheptanedioate. N-Succinyl-LL-2,6-diaminoheptanedioate + H2O <=> Succinate + LL-2,6-Diaminoheptanedioate (R02734, EC 3.5.1.18). Catalysed by succinyl-diaminopimelate desuccinylase: C1J05_00280, C1J05_20940.
LL-2,6-Diaminoheptanedioate <=> meso-2,6-Diaminoheptanedioate (R02735, EC 5.1.1.7). Catalysed by diaminopimelate epimerase: C1J05_20000.
meso-2,6-Diaminoheptanedioate <=> L-Lysine. meso-2,6-Diaminoheptanedioate <=> L-Lysine + CO2 (R00451, EC 4.1.1.20). Catalysed by diaminopimelate decarboxylase: lysA (C1J05_18195).
2-Carboxy-2,5-dihydro-5-oxofuran-2-acetate <=> 3-Carboxy-cis,cis-muconate (R03307, EC 5.5.1.2). Catalysed by 3-carboxy-cis,cis-muconate cycloisomerase: C1J05_03735.
2-Carboxy-2,5-dihydro-5-oxofuran-2-acetate <=> 2-Oxo-2,3-dihydrofuran-5-acetate. 2-Carboxy-2,5-dihydro-5-oxofuran-2-acetate <=> 2-Oxo-2,3-dihydrofuran-5-acetate + CO2 (R03470, EC 4.1.1.44). Catalysed by 4-carboxymuconolactone decarboxylase: pcaC (C1J05_03745), C1J05_08170, C1J05_13245.
3-Hydroxy-3-(4-methylpent-3-en-1-yl)glutaryl-CoA <=> 7-Methyl-3-oxo-6-octenoyl-CoA. 3-Hydroxy-3-(4-methylpent-3-en-1-yl)glutaryl-CoA <=> 7-Methyl-3-oxo-6-octenoyl-CoA + Acetate (R08090, EC 4.1.3.4). Catalysed by hydroxymethylglutaryl-CoA lyase: C1J05_13355.
(2E)-5-Methylhexa-2,4-dienoyl-CoA <=> 3-Hydroxy-5-methylhex-4-enoyl-CoA. (2E)-5-Methylhexa-2,4-dienoyl-CoA + H2O <=> 3-Hydroxy-5-methylhex-4-enoyl-CoA (R08093, EC 4.2.1.17). Catalysed by 3-hydroxyacyl-CoA dehydrogenase / enoyl-CoA hydratase / 3-hydroxybutyryl-CoA epimerase: C1J05_15965.
3-Hydroxy-5-methylhex-4-enoyl-CoA <=> 5-Methyl-3-oxo-4-hexenoyl-CoA. 3-Hydroxy-5-methylhex-4-enoyl-CoA + NAD+ <=> 5-Methyl-3-oxo-4-hexenoyl-CoA + NADH + H+ (R08094, EC 1.1.1.35). Catalysed by 3-hydroxyacyl-CoA dehydrogenase / enoyl-CoA hydratase / 3-hydroxybutyryl-CoA epimerase: C1J05_15965.
2-Aminoethylphosphonate <=> Phosphonoacetaldehyde. 2-Aminoethylphosphonate + Pyruvate <=> Phosphonoacetaldehyde + L-Alanine (R04152, EC 2.6.1.37). Catalysed by 2-aminoethylphosphonate-pyruvate transaminase: C1J05_07700.
O-Phospho-L-serine <=> 3-Phosphonooxypyruvate. O-Phospho-L-serine + 2-Oxoglutarate <=> 3-Phosphonooxypyruvate + L-Glutamate (R04173, EC 2.6.1.52). Catalysed by phosphoserine aminotransferase: C1J05_21020.
2,3,4,5-Tetrahydrodipicolinate <=> (2S,4S)-4-Hydroxy-2,3,4,5-tetrahydrodipicolinate. 2,3,4,5-Tetrahydrodipicolinate + NAD+ + H2O <=> (2S,4S)-4-Hydroxy-2,3,4,5-tetrahydrodipicolinate + NADH + H+ (R04198, EC 1.17.1.8). Catalysed by 4-hydroxy-tetrahydrodipicolinate reductase: C1J05_00735.
2,3,4,5-Tetrahydrodipicolinate <=> (2S,4S)-4-Hydroxy-2,3,4,5-tetrahydrodipicolinate. 2,3,4,5-Tetrahydrodipicolinate + NADP+ + H2O <=> (2S,4S)-4-Hydroxy-2,3,4,5-tetrahydrodipicolinate + NADPH + H+ (R04199, EC 1.17.1.8). Catalysed by 4-hydroxy-tetrahydrodipicolinate reductase: C1J05_00735.
2,3,4,5-Tetrahydrodipicolinate <=> N-Succinyl-2-L-amino-6-oxoheptanedioate. Succinyl-CoA + 2,3,4,5-Tetrahydrodipicolinate + H2O <=> CoA + N-Succinyl-2-L-amino-6-oxoheptanedioate (R04365, EC 2.3.1.117). Catalysed by 2,3,4,5-tetrahydropyridine-2,6-dicarboxylate N-succinyltransferase: dapD (C1J05_20965).
N-Succinyl-LL-2,6-diaminoheptanedioate <=> N-Succinyl-2-L-amino-6-oxoheptanedioate. N-Succinyl-LL-2,6-diaminoheptanedioate + 2-Oxoglutarate <=> N-Succinyl-2-L-amino-6-oxoheptanedioate + L-Glutamate (R04475, EC 2.6.1.17). Catalysed by acetylornithine/N-succinyldiaminopimelate aminotransferase: C1J05_16145.
3-Sulfocatechol <=> 2-Hydroxymuconate. 3-Sulfocatechol + Oxygen + H2O <=> 2-Hydroxymuconate + Sulfite (R07795, EC 1.13.11.2). Catalysed by catechol 2,3-dioxygenase: C1J05_17935.
1,2-Dichloroethane <=> 2-Chloroethanol. 1,2-Dichloroethane + H2O <=> 2-Chloroethanol + Hydrochloric acid (R05284, EC 3.8.1.5). Catalysed by haloalkane dehalogenase: C1J05_17090.
Chloroacetaldehyde <=> Chloroacetic acid. Chloroacetaldehyde + NAD+ + H2O <=> Chloroacetic acid + NADH + H+ (R05286, EC 1.2.1.3). Catalysed by aldehyde dehydrogenase (NAD+): C1J05_00245, C1J05_00655, C1J05_00785.
Chloroacetic acid <=> Glycolate. Chloroacetic acid + H2O <=> Glycolate + Hydrochloric acid (R05287, EC 3.8.1.2, 3.8.1.3). Catalysed by 2-haloacid dehalogenase: C1J05_03770, C1J05_16485; haloacetate dehalogenase: C1J05_12805.
trans-1,3-Dichloropropene <=> trans-3-Chloro-2-propene-1-ol. trans-1,3-Dichloropropene + H2O <=> trans-3-Chloro-2-propene-1-ol + Hydrochloric acid (R05367, EC 3.8.1.5). Catalysed by haloalkane dehalogenase: C1J05_17090.
trans-3-Chloro-2-propene-1-ol <=> trans-3-Chloroallyl aldehyde. trans-3-Chloro-2-propene-1-ol + NAD+ <=> trans-3-Chloroallyl aldehyde + NADH + H+ (R05233, EC 1.1.1.1). Catalysed by S-(hydroxymethyl)glutathione dehydrogenase / alcohol dehydrogenase: C1J05_03725, C1J05_16450.
trans-3-Chloroallyl aldehyde <=> trans-3-Chloroacrylic acid. trans-3-Chloroallyl aldehyde + H2O <=> trans-3-Chloroacrylic acid + 2 H+ (R05237, EC 1.2.1.3). Catalysed by aldehyde dehydrogenase (NAD+): C1J05_00245, C1J05_00655, C1J05_00785.
cis-1,3-Dichloropropene <=> cis-3-Chloro-2-propene-1-ol. cis-1,3-Dichloropropene + H2O <=> cis-3-Chloro-2-propene-1-ol + Hydrochloric acid (R05368, EC 3.8.1.5). Catalysed by haloalkane dehalogenase: C1J05_17090.
cis-3-Chloro-2-propene-1-ol <=> cis-3-Chloroallyl aldehyde. cis-3-Chloro-2-propene-1-ol + NAD+ <=> cis-3-Chloroallyl aldehyde + NADH + H+ (R05234, EC 1.1.1.1). Catalysed by S-(hydroxymethyl)glutathione dehydrogenase / alcohol dehydrogenase: C1J05_03725, C1J05_16450.
cis-3-Chloroallyl aldehyde <=> cis-3-Chloroacrylic acid. cis-3-Chloroallyl aldehyde + H2O <=> cis-3-Chloroacrylic acid + 2 H+ (R05238, EC 1.2.1.3). Catalysed by aldehyde dehydrogenase (NAD+): C1J05_00245, C1J05_00655, C1J05_00785.
1,3,4,6-Tetrachloro-1,4-cyclohexadiene <=> 2,4,5-Trichloro-2,5-cyclohexadiene-1-ol. 1,3,4,6-Tetrachloro-1,4-cyclohexadiene + H2O <=> 2,4,5-Trichloro-2,5-cyclohexadiene-1-ol + Hydrochloric acid (R05369, EC 3.8.1.5). Catalysed by haloalkane dehalogenase: C1J05_17090.
2,4,5-Trichloro-2,5-cyclohexadiene-1-ol <=> 2,5-Dichloro-2,5-cyclohexadiene-1,4-diol. 2,4,5-Trichloro-2,5-cyclohexadiene-1-ol + H2O <=> 2,5-Dichloro-2,5-cyclohexadiene-1,4-diol + Hydrochloric acid (R05370, EC 3.8.1.5). Catalysed by haloalkane dehalogenase: C1J05_17090.
3-Vinylcatechol <=> 2-Hydroxy-6-oxoocta-2,4,7-trienoate. 3-Vinylcatechol + Oxygen <=> 2-Hydroxy-6-oxoocta-2,4,7-trienoate (R05404, EC 1.13.11.2). Catalysed by catechol 2,3-dioxygenase: C1J05_17935.
3-(3-Hydroxyphenyl)propanoic acid <=> 3-(2,3-Dihydroxyphenyl)propanoate. 3-(3-Hydroxyphenyl)propanoic acid + Oxygen + NADH + H+ <=> 3-(2,3-Dihydroxyphenyl)propanoate + H2O + NAD+ (R06786, EC 1.14.13.127). Catalysed by 3-(3-hydroxy-phenyl)propionate hydroxylase: C1J05_18890.
Phenylpropanoate <=> cis-3-(Carboxy-ethyl)-3,5-cyclo-hexadiene-1,2-diol. Phenylpropanoate + Oxygen + NADH + H+ <=> cis-3-(Carboxy-ethyl)-3,5-cyclo-hexadiene-1,2-diol + NAD+ (R06782, EC 1.14.12.19). Catalysed by 3-phenylpropionate/trans-cinnamate dioxygenase ferredoxin reductase component: C1J05_19315.
4-Chlorocatechol <=> 5-Chloro-2-hydroxymuconic semialdehyde. 4-Chlorocatechol + Oxygen <=> 5-Chloro-2-hydroxymuconic semialdehyde (R05406, EC 1.13.11.2). Catalysed by catechol 2,3-dioxygenase: C1J05_17935.
(4S,7R)-4-Isopropenyl-7-methyl-2-oxo-oxepanone <=> (3S)-6-Hydroxy-3-isopropenyl-heptanoate. (4S,7R)-4-Isopropenyl-7-methyl-2-oxo-oxepanone + H2O <=> (3S)-6-Hydroxy-3-isopropenyl-heptanoate (R06392, EC 3.1.1.83). Catalysed by epsilon-lactone hydrolase: C1J05_10740, C1J05_13850.
1-Hydroxymethylnaphthalene <=> 1-Naphthaldehyde. 1-Hydroxymethylnaphthalene + NAD+ <=> 1-Naphthaldehyde + NADH + H+ (R06917, EC 1.1.1.1). Catalysed by S-(hydroxymethyl)glutathione dehydrogenase / alcohol dehydrogenase: C1J05_03725, C1J05_16450.
(2-Naphthyl)methanol <=> 2-Naphthaldehyde. (2-Naphthyl)methanol + NAD+ <=> 2-Naphthaldehyde + NADH + H+ (R06927, EC 1.1.1.1). Catalysed by S-(hydroxymethyl)glutathione dehydrogenase / alcohol dehydrogenase: C1J05_03725, C1J05_16450.
Phenylacetonitrile <=> 2-Phenylacetamide. Phenylacetonitrile + H2O <=> 2-Phenylacetamide (R07854, EC 4.2.1.84). Catalysed by nitrile hydratase subunit alpha: nthA; nitrile hydratase subunit beta: nthB.
2-Phenylacetamide <=> Phenylacetic acid. 2-Phenylacetamide + H2O <=> Phenylacetic acid + Ammonia (R02540, EC 3.5.1.4). Catalysed by amidase: C1J05_00145, C1J05_12745.
beta-1,2,3,4,5,6-Hexachlorocyclohexane <=> beta-2,3,4,5,6-Pentachlorocyclohexanol. beta-1,2,3,4,5,6-Hexachlorocyclohexane + H2O <=> beta-2,3,4,5,6-Pentachlorocyclohexanol + Hydrochloric acid (R07669, EC 3.8.1.5). Catalysed by haloalkane dehalogenase: C1J05_17090.
beta-2,3,4,5,6-Pentachlorocyclohexanol <=> beta-2,3,5,6-Tetrachloro-1,4-cyclohexanediol. beta-2,3,4,5,6-Pentachlorocyclohexanol + H2O <=> beta-2,3,5,6-Tetrachloro-1,4-cyclohexanediol + Hydrochloric acid (R07670, EC 3.8.1.5). Catalysed by haloalkane dehalogenase: C1J05_17090.
Bromoxynil <=> 3,5-Dibromo-4-hydroxybenzamide. Bromoxynil + H2O <=> 3,5-Dibromo-4-hydroxybenzamide (R07780, EC 4.2.1.84). Catalysed by nitrile hydratase subunit alpha: nthA; nitrile hydratase subunit beta: nthB.
Benzonitrile <=> Benzamide. Benzonitrile + H2O <=> Benzamide (R05596, EC 4.2.1.84). Catalysed by nitrile hydratase subunit alpha: nthA; nitrile hydratase subunit beta: nthB.
Benzamide <=> Benzoate. Benzamide + H2O <=> Benzoate + Ammonia (R05590, EC 3.5.1.4). Catalysed by amidase: C1J05_00145, C1J05_12745.
D-erythro-3-Hydroxyaspartate <=> Glyoxylate + Glycine. D-erythro-3-Hydroxyaspartate <=> Glycine + Glyoxylate (R09718, EC 4.1.3.41). Catalysed by 3-hydroxy-D-aspartate aldolase: C1J05_15620.

Other genes on the map:
C1J05_05560: 2Fe-2S ferredoxin [K04755]
C1J05_06870: 3-keto-5-aminohexanoate cleavage protein [K27848; EC 2.3.1.318]

Modules complete in this genome:
Pentose phosphate pathway (Pentose phosphate cycle) (M00004)
Pentose phosphate pathway, oxidative phase, glucose-6P => ribulose-5P (M00006)
Pentose phosphate pathway, non-oxidative phase, fructose-6P => ribose-5P (M00007)
Ethylmalonyl pathway (M00373)
Sulfur oxidation, SOX system, thiosulfate => sulfate (M00595)
Phosphate acetyltransferase-acetate kinase pathway, acetyl-CoA => acetate (M00579)
CAM (Crassulacean acid metabolism), light (M00169)
